Pathway: Biosynthesis of amino acids - Dictyoglomus thermophilum
KEGG pathway dth01230
Organism: Dictyoglomus thermophilum (Prokaryotes > Bacteria > Dictyoglomota > Dictyoglomus)
Projected from a reference pathway through KEGG orthologs, so not all of it need apply to this organism.
Class: Pathway map

This map presents a modular architecture of the biosynthesis pathways of twenty amino acids, which may be viewed as consisting of the core part and its extensions. The core part is the KEGG module for conversion of three-carbon compounds from glyceraldehyde-3P to pyruvate, together with the pathways around serine and glycine. This KEGG module is the most conserved one in the KEGG MODULE database and is found in almost all the completely sequenced genomes. The extensions are the pathways containing the reaction modules RM001, RM033, RM032, and RM002 for biosynthesis of branched-chain amino acids (left) and basic amino acids (bottom), and the pathways for biosynthesis of histidine and aromatic amino acids (top right). It is interesting to note that the so-called essential amino acids that cannot be synthesized in human and other organisms generally appear in these extensions. Furthermore, the bottom extension of basic amino acids appears to be most divergent containing multiple pathways for lysine biosynthesis and multiple gene sets for arginine biosynthesis.

Valine/isoleucine biosynthesis, pyruvate => valine / 2-oxobutanoate => isoleucine (module M00019, complete in this genome):
1. Pyruvate => (S)-2-Acetolactate. (S)-2-Acetolactate + CO2 <=> 2 Pyruvate (R00226, EC 2.2.1.6). Catalysed by acetolactate synthase I/II/III large subunit: ilvB (DICTH_1060); acetolactate synthase I/III small subunit: ilvN (DICTH_1061).
2. (S)-2-Acetolactate <=> 3-Hydroxy-3-methyl-2-oxobutanoic acid (R05071, EC 1.1.1.86). Catalysed by ketol-acid reductoisomerase: ilvC (DICTH_1062).
3. 3-Hydroxy-3-methyl-2-oxobutanoic acid => (R)-2,3-Dihydroxy-3-methylbutanoate. (R)-2,3-Dihydroxy-3-methylbutanoate + NADP+ <=> 3-Hydroxy-3-methyl-2-oxobutanoic acid + NADPH + H+ (R04440, EC 1.1.1.86). Catalysed by ketol-acid reductoisomerase: ilvC.
  Alternative to steps 2-3: (S)-2-Acetolactate => (R)-2,3-Dihydroxy-3-methylbutanoate. (R)-2,3-Dihydroxy-3-methylbutanoate + NADP+ <=> (S)-2-Acetolactate + NADPH + H+ (R04439, EC 1.1.1.86). Catalysed by ketol-acid reductoisomerase: ilvC.
4. (R)-2,3-Dihydroxy-3-methylbutanoate => 3-Methyl-2-oxobutanoic acid. (R)-2,3-Dihydroxy-3-methylbutanoate <=> 3-Methyl-2-oxobutanoic acid + H2O (R04441, EC 4.2.1.9). Catalysed by dihydroxy-acid dehydratase: ilvD (DICTH_1644).
5. 3-Methyl-2-oxobutanoic acid <=> L-Valine. L-Valine + 2-Oxoglutarate <=> 3-Methyl-2-oxobutanoic acid + L-Glutamate (R01214, EC 2.6.1.42). Catalysed by branched-chain amino acid aminotransferase: ilvE (DICTH_1250).
6. New starting compound: 2-Oxobutanoate => (S)-2-Aceto-2-hydroxybutanoate. Pyruvate + 2-Oxobutanoate <=> (S)-2-Aceto-2-hydroxybutanoate + CO2 (R08648, EC 2.2.1.6). Catalysed by acetolactate synthase I/II/III large subunit: ilvB; acetolactate synthase I/III small subunit: ilvN.
7. (S)-2-Aceto-2-hydroxybutanoate <=> (R)-3-Hydroxy-3-methyl-2-oxopentanoate (R05069, EC 1.1.1.86). Catalysed by ketol-acid reductoisomerase: ilvC.
8. (R)-3-Hydroxy-3-methyl-2-oxopentanoate => (R)-2,3-Dihydroxy-3-methylpentanoate. (R)-2,3-Dihydroxy-3-methylpentanoate + NADP+ <=> (R)-3-Hydroxy-3-methyl-2-oxopentanoate + NADPH + H+ (R05068, EC 1.1.1.86). Catalysed by ketol-acid reductoisomerase: ilvC.
9. (R)-2,3-Dihydroxy-3-methylpentanoate => (S)-3-Methyl-2-oxopentanoic acid. (R)-2,3-Dihydroxy-3-methylpentanoate <=> (S)-3-Methyl-2-oxopentanoic acid + H2O (R05070, EC 4.2.1.9). Catalysed by dihydroxy-acid dehydratase: ilvD.
10. (S)-3-Methyl-2-oxopentanoic acid <=> L-Isoleucine. L-Isoleucine + 2-Oxoglutarate <=> (S)-3-Methyl-2-oxopentanoic acid + L-Glutamate (R02199, EC 2.6.1.42). Catalysed by branched-chain amino acid aminotransferase: ilvE.

Lysine biosynthesis, DAP aminotransferase pathway, aspartate => lysine (module M00527, complete in this genome):
1. L-Aspartate => 4-Phospho-L-aspartate. ATP + L-Aspartate <=> ADP + 4-Phospho-L-aspartate (R00480, EC 2.7.2.4). Catalysed by aspartate kinase: DICTH_1256.
2. 4-Phospho-L-aspartate => L-Aspartate 4-semialdehyde. L-Aspartate 4-semialdehyde + Orthophosphate + NADP+ <=> 4-Phospho-L-aspartate + NADPH + H+ (R02291, EC 1.2.1.11). Catalysed by aspartate-semialdehyde dehydrogenase: asd (DICTH_1255).
3. L-Aspartate 4-semialdehyde => (2S,4S)-4-Hydroxy-2,3,4,5-tetrahydrodipicolinate. L-Aspartate 4-semialdehyde + Pyruvate <=> (2S,4S)-4-Hydroxy-2,3,4,5-tetrahydrodipicolinate + H2O (R10147, EC 4.3.3.7). Catalysed by 4-hydroxy-tetrahydrodipicolinate synthase: dapA (DICTH_1021).
4. (2S,4S)-4-Hydroxy-2,3,4,5-tetrahydrodipicolinate => 2,3,4,5-Tetrahydrodipicolinate. 2,3,4,5-Tetrahydrodipicolinate + NAD+ + H2O <=> (2S,4S)-4-Hydroxy-2,3,4,5-tetrahydrodipicolinate + NADH + H+ (R04198, EC 1.17.1.8). Catalysed by 4-hydroxy-tetrahydrodipicolinate reductase: dapB (DICTH_1020). Alternatively: 2,3,4,5-Tetrahydrodipicolinate + NADP+ + H2O <=> (2S,4S)-4-Hydroxy-2,3,4,5-tetrahydrodipicolinate + NADPH + H+ (R04199, EC 1.17.1.8). Catalysed by 4-hydroxy-tetrahydrodipicolinate reductase: dapB.
5. 2,3,4,5-Tetrahydrodipicolinate => LL-2,6-Diaminoheptanedioate. LL-2,6-Diaminoheptanedioate + 2-Oxoglutarate <=> 2,3,4,5-Tetrahydrodipicolinate + L-Glutamate + H2O (R07613, EC 2.6.1.83). Catalysed by LL-diaminopimelate aminotransferase: DICTH_0944.
6. LL-2,6-Diaminoheptanedioate <=> meso-2,6-Diaminoheptanedioate (R02735, EC 5.1.1.7). Catalysed by diaminopimelate epimerase: dapF (DICTH_0614).
7. meso-2,6-Diaminoheptanedioate => L-Lysine. meso-2,6-Diaminoheptanedioate <=> L-Lysine + CO2 (R00451, EC 4.1.1.20). Catalysed by diaminopimelate decarboxylase: lysA (DICTH_1251).

Histidine biosynthesis, PRPP => histidine (module M00026, complete in this genome):
1. 5-Phospho-alpha-D-ribose 1-diphosphate => 1-(5-Phospho-D-ribosyl)-ATP. 1-(5-Phospho-D-ribosyl)-ATP + Diphosphate <=> ATP + 5-Phospho-alpha-D-ribose 1-diphosphate (R01071, EC 2.4.2.17). Catalysed by ATP phosphoribosyltransferase: DICTH_0992; ATP phosphoribosyltransferase regulatory subunit: DICTH_0991.
2. 1-(5-Phospho-D-ribosyl)-ATP => Phosphoribosyl-AMP. 1-(5-Phospho-D-ribosyl)-ATP + H2O <=> Phosphoribosyl-AMP + Diphosphate (R04035, EC 3.6.1.31). Catalysed by phosphoribosyl-AMP cyclohydrolase / phosphoribosyl-ATP pyrophosphohydrolase: DICTH_0999.
3. Phosphoribosyl-AMP => 5-(5-Phospho-D-ribosylaminoformimino)-1-(5-phosphoribosyl)-imidazole-4-carboxamide. Phosphoribosyl-AMP + H2O <=> 5-(5-Phospho-D-ribosylaminoformimino)-1-(5-phosphoribosyl)-imidazole-4-carboxamide (R04037, EC 3.5.4.19). Catalysed by phosphoribosyl-AMP cyclohydrolase / phosphoribosyl-ATP pyrophosphohydrolase: DICTH_0999.
4. 5-(5-Phospho-D-ribosylaminoformimino)-1-(5-phosphoribosyl)-imidazole-4-carboxamide <=> N-(5'-Phospho-D-1'-ribulosylformimino)-5-amino-1-(5''-phospho-D-ribosyl)-4-imidazolecarboxamide (R04640, EC 5.3.1.16). Catalysed by phosphoribosylformimino-5-aminoimidazole carboxamide ribotide isomerase: DICTH_0997.
5. N-(5'-Phospho-D-1'-ribulosylformimino)-5-amino-1-(5''-phospho-D-ribosyl)-4-imidazolecarboxamide => D-erythro-1-(Imidazol-4-yl)glycerol 3-phosphate. N-(5'-Phospho-D-1'-ribulosylformimino)-5-amino-1-(5''-phospho-D-ribosyl)-4-imidazolecarboxamide + L-Glutamine <=> D-erythro-1-(Imidazol-4-yl)glycerol 3-phosphate + 1-(5'-Phosphoribosyl)-5-amino-4-imidazolecarboxamide + L-Glutamate (R04558, EC 4.3.2.10). Catalysed by imidazole glycerol-phosphate synthase subunit HisF: hisF (DICTH_0998); imidazole glycerol-phosphate synthase subunit HisH: hisH (DICTH_0996).
6. D-erythro-1-(Imidazol-4-yl)glycerol 3-phosphate => 3-(Imidazol-4-yl)-2-oxopropyl phosphate. D-erythro-1-(Imidazol-4-yl)glycerol 3-phosphate <=> 3-(Imidazol-4-yl)-2-oxopropyl phosphate + H2O (R03457, EC 4.2.1.19). Catalysed by imidazoleglycerol-phosphate dehydratase: hisB (DICTH_0995).
7. 3-(Imidazol-4-yl)-2-oxopropyl phosphate => L-Histidinol phosphate. L-Histidinol phosphate + 2-Oxoglutarate <=> 3-(Imidazol-4-yl)-2-oxopropyl phosphate + L-Glutamate (R03243, EC 2.6.1.9). Catalysed by histidinol-phosphate aminotransferase: hisC (DICTH_0994).
8. L-Histidinol phosphate => L-Histidinol. L-Histidinol phosphate + H2O <=> L-Histidinol + Orthophosphate (R03013, EC 3.1.3.15). Catalysed by histidinol-phosphatase (PHP family): DICTH_1913.
9. L-Histidinol => L-Histidinal. L-Histidinol + NAD+ <=> L-Histidinal + NADH + H+ (R03012, EC 1.1.1.23). Catalysed by histidinol dehydrogenase: hisD (DICTH_0993).
10. L-Histidinal => L-Histidine. L-Histidinal + H2O + NAD+ <=> L-Histidine + NADH + H+ (R01163, EC 1.1.1.23). Catalysed by histidinol dehydrogenase: hisD.

Tryptophan biosynthesis, chorismate => tryptophan (module M00023, complete in this genome):
1. Chorismate => Anthranilate. Chorismate + Ammonia <=> Anthranilate + Pyruvate + H2O (R00985, EC 4.1.3.27). Catalysed by anthranilate synthase component I: trpE (DICTH_0529); anthranilate synthase component II: DICTH_0530. Alternatively: Chorismate + L-Glutamine <=> Anthranilate + Pyruvate + L-Glutamate (R00986, EC 4.1.3.27). Catalysed by anthranilate synthase component I: trpE; anthranilate synthase component II: DICTH_0530.
2. Anthranilate => N-(5-Phospho-D-ribosyl)anthranilate. N-(5-Phospho-D-ribosyl)anthranilate + Diphosphate <=> Anthranilate + 5-Phospho-alpha-D-ribose 1-diphosphate (R01073, EC 2.4.2.18). Catalysed by anthranilate phosphoribosyltransferase: trpD (DICTH_0531).
3. N-(5-Phospho-D-ribosyl)anthranilate <=> 1-(2-Carboxyphenylamino)-1-deoxy-D-ribulose 5-phosphate (R03509, EC 5.3.1.24). Catalysed by phosphoribosylanthranilate isomerase: trpF (DICTH_0533).
4. 1-(2-Carboxyphenylamino)-1-deoxy-D-ribulose 5-phosphate => Indoleglycerol phosphate. 1-(2-Carboxyphenylamino)-1-deoxy-D-ribulose 5-phosphate <=> Indoleglycerol phosphate + CO2 + H2O (R03508, EC 4.1.1.48). Catalysed by indole-3-glycerol phosphate synthase: trpC (DICTH_0532).
5. Indoleglycerol phosphate => L-Tryptophan. L-Serine + Indoleglycerol phosphate <=> L-Tryptophan + D-Glyceraldehyde 3-phosphate + H2O (R02722, EC 4.2.1.20). Catalysed by tryptophan synthase alpha chain: trpA (DICTH_0535); tryptophan synthase beta chain: trpB (DICTH_0534); tryptophan synthase beta chain: DICTH_1154.

Glycolysis, core module involving three-carbon compounds (module M00002, complete in this genome):
1. Glycerone phosphate <=> D-Glyceraldehyde 3-phosphate. D-Glyceraldehyde 3-phosphate <=> Glycerone phosphate (R01015, EC 5.3.1.1). Catalysed by triosephosphate isomerase (TIM): tpiA (DICTH_1005).
2. D-Glyceraldehyde 3-phosphate <=> 3-Phospho-D-glyceroyl phosphate. D-Glyceraldehyde 3-phosphate + Orthophosphate + NAD+ <=> 3-Phospho-D-glyceroyl phosphate + NADH + H+ (R01061, EC 1.2.1.12). Catalysed by glyceraldehyde 3-phosphate dehydrogenase (phosphorylating): gap (DICTH_1453).
3. 3-Phospho-D-glyceroyl phosphate <=> 3-Phospho-D-glycerate. ATP + 3-Phospho-D-glycerate <=> ADP + 3-Phospho-D-glyceroyl phosphate (R01512, EC 2.7.2.3). Catalysed by phosphoglycerate kinase: pgk (DICTH_1003).
4. 3-Phospho-D-glycerate <=> 2-Phospho-D-glycerate. 2-Phospho-D-glycerate <=> 3-Phospho-D-glycerate (R01518, EC 5.4.2.12). Catalysed by 2,3-bisphosphoglycerate-independent phosphoglycerate mutase: DICTH_1708.
5. 2-Phospho-D-glycerate <=> Phosphoenolpyruvate. 2-Phospho-D-glycerate <=> Phosphoenolpyruvate + H2O (R00658, EC 4.2.1.11). Catalysed by enolase 1/2/3: eno (DICTH_1319).
6. Phosphoenolpyruvate => Pyruvate. ATP + Pyruvate <=> ADP + Phosphoenolpyruvate (R00200, EC 2.7.1.40). Catalysed by pyruvate kinase: pyk (DICTH_1686).

Threonine biosynthesis, aspartate => homoserine => threonine (module M00018, complete in this genome):
1. L-Aspartate => 4-Phospho-L-aspartate. Reaction R00480 (DICTH_1256), as in step 1 of module M00527.
2. 4-Phospho-L-aspartate => L-Aspartate 4-semialdehyde. Reaction R02291 (asd), as in step 2 of module M00527.
3. L-Aspartate 4-semialdehyde => L-Homoserine. L-Homoserine + NAD+ <=> L-Aspartate 4-semialdehyde + NADH + H+ (R01773, EC 1.1.1.3). Catalysed by homoserine dehydrogenase: DICTH_1252. Alternatively: L-Homoserine + NADP+ <=> L-Aspartate 4-semialdehyde + NADPH + H+ (R01775, EC 1.1.1.3). Catalysed by homoserine dehydrogenase: DICTH_1252.
4. L-Homoserine => O-Phospho-L-homoserine. ATP + L-Homoserine <=> ADP + O-Phospho-L-homoserine (R01771, EC 2.7.1.39). Catalysed by homoserine kinase: thrB (DICTH_1254).
5. O-Phospho-L-homoserine => L-Threonine. O-Phospho-L-homoserine + H2O <=> L-Threonine + Orthophosphate (R01466, EC 4.2.3.1). Catalysed by threonine synthase: thrC (DICTH_1253).

Ornithine biosynthesis, glutamate => ornithine (module M00028, complete in this genome):
1. L-Glutamate => N-Acetyl-L-glutamate. Acetyl-CoA + L-Glutamate <=> CoA + N-Acetyl-L-glutamate (R00259, EC 2.3.1.1). Catalysed by amino-acid N-acetyltransferase: DICTH_0800; glutamate N-acetyltransferase / amino-acid N-acetyltransferase: argJ (DICTH_1675).
2. N-Acetyl-L-glutamate => N-Acetyl-L-glutamate 5-phosphate. ATP + N-Acetyl-L-glutamate <=> ADP + N-Acetyl-L-glutamate 5-phosphate (R02649, EC 2.7.2.8). Catalysed by acetylglutamate kinase: argB (DICTH_1241).
3. N-Acetyl-L-glutamate 5-phosphate => N-Acetyl-L-glutamate 5-semialdehyde. N-Acetyl-L-glutamate 5-semialdehyde + Orthophosphate + NADP+ <=> N-Acetyl-L-glutamate 5-phosphate + NADPH + H+ (R03443, EC 1.2.1.38). Catalysed by N-acetyl-gamma-glutamyl-phosphate reductase: argC (DICTH_1676).
4. N-Acetyl-L-glutamate 5-semialdehyde => N-Acetylornithine. N-Acetylornithine + 2-Oxoglutarate <=> N-Acetyl-L-glutamate 5-semialdehyde + L-Glutamate (R02283, EC 2.6.1.11). Catalysed by acetylornithine/N-succinyldiaminopimelate aminotransferase: DICTH_1674.
5. N-Acetylornithine => L-Ornithine. N-Acetylornithine + L-Glutamate <=> L-Ornithine + N-Acetyl-L-glutamate (R02282, EC 2.3.1.35). Catalysed by glutamate N-acetyltransferase / amino-acid N-acetyltransferase: argJ.

Proline biosynthesis, glutamate => proline (module M00015, complete in this genome):
1. L-Glutamate => L-Glutamyl 5-phosphate. ATP + L-Glutamate <=> ADP + L-Glutamyl 5-phosphate (R00239, EC 2.7.2.11). Catalysed by glutamate 5-kinase: proB (DICTH_0676).
2. L-Glutamyl 5-phosphate => L-Glutamate 5-semialdehyde. L-Glutamate 5-semialdehyde + Orthophosphate + NADP+ <=> L-Glutamyl 5-phosphate + NADPH + H+ (R03313, EC 1.2.1.41). Catalysed by glutamate-5-semialdehyde dehydrogenase: proA (DICTH_1187).
3. L-Glutamate 5-semialdehyde => (S)-1-Pyrroline-5-carboxylate. L-Glutamate 5-semialdehyde <=> (S)-1-Pyrroline-5-carboxylate + H2O (R03314). Non-enzymatic.
4. (S)-1-Pyrroline-5-carboxylate => L-Proline. L-Proline + NADP+ <=> (S)-1-Pyrroline-5-carboxylate + NADPH + H+ (R01251, EC 1.5.1.2). Catalysed by pyrroline-5-carboxylate reductase: proC (DICTH_1188).

Arginine biosynthesis, ornithine => arginine (module M00844, complete in this genome):
1. Carbamoyl phosphate + L-Ornithine => L-Citrulline. Carbamoyl phosphate + L-Ornithine <=> Orthophosphate + L-Citrulline (R01398, EC 2.1.3.3). Catalysed by ornithine carbamoyltransferase: argF (DICTH_1680).
2. L-Citrulline + L-Aspartate => N-(L-Arginino)succinate. ATP + L-Citrulline + L-Aspartate <=> AMP + Diphosphate + N-(L-Arginino)succinate (R01954, EC 6.3.4.5). Catalysed by argininosuccinate synthase: argG (DICTH_1677).
3. N-(L-Arginino)succinate => L-Arginine + Fumarate. N-(L-Arginino)succinate <=> Fumarate + L-Arginine (R01086, EC 4.3.2.1). Catalysed by argininosuccinate lyase: argH (DICTH_1670).

Cysteine biosynthesis, serine => cysteine (module M00021, complete in this genome):
1. L-Serine => O-Acetyl-L-serine. L-Serine + Acetyl-CoA <=> O-Acetyl-L-serine + CoA (R00586, EC 2.3.1.30). Catalysed by serine O-acetyltransferase: cysE (DICTH_1155).
2. O-Acetyl-L-serine + Hydrogen sulfide => L-Cysteine. O-Acetyl-L-serine + Hydrogen sulfide <=> L-Cysteine + Acetate (R00897, EC 2.5.1.47). Catalysed by cysteine synthase: cysK (DICTH_1733).

Methionine biosynthesis, aspartate => homoserine => methionine (module M00017, partly present):
1. L-Aspartate => 4-Phospho-L-aspartate. Reaction R00480 (DICTH_1256), as in step 1 of module M00527.
2. 4-Phospho-L-aspartate => L-Aspartate 4-semialdehyde. Reaction R02291 (asd), as in step 2 of module M00527.
3. L-Aspartate 4-semialdehyde => L-Homoserine. Reaction R01773 (DICTH_1252), as in step 3 of module M00018. Alternatively: Reaction R01775 (DICTH_1252), as in step 3 of module M00018.
4. L-Homoserine => O-Succinyl-L-homoserine. Reaction R01777. No gene is listed for this step.
5. O-Succinyl-L-homoserine => L-Cystathionine. Reaction R03260. No gene is listed for this step.
6. From the product of step 3: L-Homoserine => O-Phospho-L-homoserine. Reaction R01771 (thrB), as in step 4 of module M00018.
7. O-Phospho-L-homoserine => L-Cystathionine. Reaction R13363. No gene is listed for this step.
8. L-Cystathionine => L-Homocysteine. Reaction R01286. No gene is listed for this step.
9. L-Homocysteine => L-Methionine. 5-Methyltetrahydrofolate + L-Homocysteine <=> Tetrahydrofolate + L-Methionine (R00946, EC 2.1.1.13). Catalysed by 5-methyltetrahydrofolate--homocysteine methyltransferase: DICTH_1778. Alternatively: 5-Methyltetrahydropteroyltri-L-glutamate + L-Homocysteine <=> Tetrahydropteroyltri-L-glutamate + L-Methionine (R04405, EC 2.1.1.14). Catalysed by 5-methyltetrahydropteroyltriglutamate--homocysteine methyltransferase: DICTH_1645, DICTH_1646.

Shikimate pathway, phosphoenolpyruvate + erythrose-4P => chorismate (module M00022, partly present):
1. Phosphoenolpyruvate + D-Erythrose 4-phosphate => 2-Dehydro-3-deoxy-D-arabino-heptonate 7-phosphate. Phosphoenolpyruvate + D-Erythrose 4-phosphate + H2O <=> 2-Dehydro-3-deoxy-D-arabino-heptonate 7-phosphate + Orthophosphate (R01826, EC 2.5.1.54). Catalysed by 3-deoxy-7-phosphoheptulonate synthase: aroF (DICTH_0915).
2. 2-Dehydro-3-deoxy-D-arabino-heptonate 7-phosphate => 3-Dehydroquinate. 2-Dehydro-3-deoxy-D-arabino-heptonate 7-phosphate <=> 3-Dehydroquinate + Orthophosphate (R03083, EC 4.2.3.4). Catalysed by 3-dehydroquinate synthase: aroB (DICTH_0914).
3. 3-Dehydroquinate => 3-Dehydroshikimate. 3-Dehydroquinate <=> 3-Dehydroshikimate + H2O (R03084, EC 4.2.1.10). Catalysed by 3-dehydroquinate dehydratase II: aroQ (DICTH_1347).
4. 3-Dehydroshikimate => Shikimate. Reaction R02413. No gene is listed for this step.
5. Shikimate => Shikimate 3-phosphate. ATP + Shikimate <=> ADP + Shikimate 3-phosphate (R02412, EC 2.7.1.71). Catalysed by shikimate kinase: aroK (DICTH_1348).
6. Shikimate 3-phosphate => 5-O-(1-Carboxyvinyl)-3-phosphoshikimate. Phosphoenolpyruvate + Shikimate 3-phosphate <=> Orthophosphate + 5-O-(1-Carboxyvinyl)-3-phosphoshikimate (R03460, EC 2.5.1.19). Catalysed by 3-phosphoshikimate 1-carboxyvinyltransferase: aroA (DICTH_0917).
7. 5-O-(1-Carboxyvinyl)-3-phosphoshikimate => Chorismate. 5-O-(1-Carboxyvinyl)-3-phosphoshikimate <=> Chorismate + Orthophosphate (R01714, EC 4.2.3.5). Catalysed by chorismate synthase: aroC (DICTH_0913).

Pentose phosphate pathway, non-oxidative phase, fructose-6P => ribose-5P (module M00007, partly present):
1. D-Fructose 6-phosphate + D-Glyceraldehyde 3-phosphate <=> D-Erythrose 4-phosphate + D-Xylulose 5-phosphate (R01067, EC 2.2.1.1). Catalysed by transketolase: DICTH_1910.
2. D-Erythrose 4-phosphate + D-Fructose 6-phosphate <=> Sedoheptulose 7-phosphate + D-Glyceraldehyde 3-phosphate. Reaction R08575. No gene is listed for this step.
3. Sedoheptulose 7-phosphate + D-Glyceraldehyde 3-phosphate <=> D-Ribose 5-phosphate + D-Xylulose 5-phosphate (R01641, EC 2.2.1.1). Catalysed by transketolase: DICTH_1910.
4. D-Xylulose 5-phosphate <=> D-Ribulose 5-phosphate. D-Ribulose 5-phosphate <=> D-Xylulose 5-phosphate (R01529, EC 5.1.3.1). Catalysed by ribulose-phosphate 3-epimerase: rpe (DICTH_1329).
5. D-Ribulose 5-phosphate <=> D-Ribose 5-phosphate. D-Ribose 5-phosphate <=> D-Ribulose 5-phosphate (R01056, EC 5.3.1.6). Catalysed by ribose 5-phosphate isomerase B: rpiB (DICTH_0651).

Tyrosine biosynthesis, chorismate => HPP => tyrosine (module M00025, partly present):
1. Chorismate <=> Prephenate (R01715, EC 5.4.99.5). Catalysed by chorismate mutase / prephenate dehydratase: DICTH_1531.
2. Prephenate => 3-(4-Hydroxyphenyl)pyruvate. Prephenate + NAD+ <=> 3-(4-Hydroxyphenyl)pyruvate + CO2 + NADH + H+ (R01728, EC 1.3.1.12). Catalysed by prephenate dehydrogenase: DICTH_0916.
3. 3-(4-Hydroxyphenyl)pyruvate => L-Tyrosine. L-Tyrosine + 2-Oxoglutarate <=> 3-(4-Hydroxyphenyl)pyruvate + L-Glutamate (R00734, EC 2.6.1.9). Catalysed by histidinol-phosphate aminotransferase: hisC.

Isoleucine biosynthesis, pyruvate => 2-oxobutanoate (module M00535, partly present):
1. Pyruvate => (R)-2-Methylmalate. Reaction R07399. No gene is listed for this step.
2. (R)-2-Methylmalate => 2-Methylmaleate. (R)-2-Methylmalate <=> 2-Methylmaleate + H2O (R03896, EC 4.2.1.35). Catalysed by 3-isopropylmalate/(R)-2-methylmalate dehydratase large subunit: leuC (DICTH_1064), DICTH_1520; 3-isopropylmalate/(R)-2-methylmalate dehydratase small subunit: leuD (DICTH_1065), DICTH_1521.
3. 2-Methylmaleate => D-erythro-3-Methylmalate. 2-Methylmaleate + H2O <=> D-erythro-3-Methylmalate (R03898, EC 4.2.1.35). Catalysed by 3-isopropylmalate/(R)-2-methylmalate dehydratase large subunit: leuC, DICTH_1520; 3-isopropylmalate/(R)-2-methylmalate dehydratase small subunit: leuD, DICTH_1521.
4. D-erythro-3-Methylmalate => 2-Oxobutanoate. 2-Oxobutanoate + CO2 + NADH + H+ <=> D-erythro-3-Methylmalate + NAD+ (R00994, EC 1.1.1.85). Catalysed by 3-isopropylmalate dehydrogenase: leuB (DICTH_1066).

Formaldehyde assimilation, ribulose monophosphate pathway (module M00345, partly present):
1. D-Ribulose 5-phosphate + Formaldehyde <=> D-arabino-Hex-3-ulose 6-phosphate. Reaction R05338. No gene is listed for this step.
2. D-arabino-Hex-3-ulose 6-phosphate <=> D-Fructose 6-phosphate. Reaction R05339. No gene is listed for this step.
3. D-Fructose 6-phosphate <=> D-Fructose 1,6-bisphosphate. ATP + D-Fructose 6-phosphate <=> ADP + D-Fructose 1,6-bisphosphate (R00756, EC 2.7.1.11). Catalysed by 6-phosphofructokinase 1: pfkA (DICTH_1280); ATP-dependent phosphofructokinase / diphosphate-dependent phosphofructokinase: DICTH_1276.
4. D-Fructose 1,6-bisphosphate <=> D-Glyceraldehyde 3-phosphate. D-Fructose 1,6-bisphosphate <=> Glycerone phosphate + D-Glyceraldehyde 3-phosphate (R01068, EC 4.1.2.13). Catalysed by fructose-bisphosphate aldolase, class II: fba (DICTH_1737).

Further reactions:
  N-Succinyl-2-L-amino-6-oxoheptanedioate => N-Succinyl-LL-2,6-diaminoheptanedioate. N-Succinyl-LL-2,6-diaminoheptanedioate + 2-Oxoglutarate <=> N-Succinyl-2-L-amino-6-oxoheptanedioate + L-Glutamate (R04475, EC 2.6.1.17). Catalysed by acetylornithine/N-succinyldiaminopimelate aminotransferase: DICTH_1674.
  L-Threonine => 2-Oxobutanoate. L-Threonine <=> 2-Oxobutanoate + Ammonia (R00996, EC 4.3.1.19). Catalysed by threonine dehydratase: ilvA (DICTH_1384).
  L-Methionine => S-Adenosyl-L-methionine. Orthophosphate + Diphosphate + S-Adenosyl-L-methionine <=> ATP + L-Methionine + H2O (R00177, EC 2.5.1.6). Catalysed by S-adenosylmethionine synthetase: DICTH_0772.
  3-Phospho-D-glycerate <=> 3-Phosphonooxypyruvate. 3-Phospho-D-glycerate + NAD+ <=> 3-Phosphonooxypyruvate + NADH + H+ (R01513, EC 1.1.1.95). Catalysed by D-3-phosphoglycerate dehydrogenase / 2-oxoglutarate reductase: serA (DICTH_1741).
  Prephenate => Phenylpyruvate. Prephenate <=> Phenylpyruvate + H2O + CO2 (R01373, EC 4.2.1.51). Catalysed by chorismate mutase / prephenate dehydratase: DICTH_1531.
  Phenylpyruvate => L-Phenylalanine. L-Phenylalanine + 2-Oxoglutarate <=> Phenylpyruvate + L-Glutamate (R00694, EC 2.6.1.9). Catalysed by histidinol-phosphate aminotransferase: hisC.
  Isocitrate => 2-Oxoglutarate. Isocitrate + NADP+ <=> 2-Oxoglutarate + CO2 + NADPH + H+ (R00267, EC 1.1.1.42). Catalysed by isocitrate dehydrogenase: DICTH_1941.
  L-Arogenate => L-Phenylalanine. L-Arogenate <=> L-Phenylalanine + H2O + CO2 (R00691, EC 4.2.1.51). Catalysed by chorismate mutase / prephenate dehydratase: DICTH_1531.
  D-Ribose 5-phosphate => 5-Phospho-alpha-D-ribose 1-diphosphate. ATP + D-Ribose 5-phosphate <=> AMP + 5-Phospho-alpha-D-ribose 1-diphosphate (R01049, EC 2.7.6.1). Catalysed by ribose-phosphate pyrophosphokinase: DICTH_0626.
  3-Methyl-2-oxobutanoic acid => alpha-Isopropylmalate. alpha-Isopropylmalate + CoA <=> Acetyl-CoA + 3-Methyl-2-oxobutanoic acid + H2O (R01213, EC 2.3.3.13). Catalysed by 2-isopropylmalate synthase: leuA (DICTH_1063), DICTH_1068.
  alpha-Isopropylmalate => (2R,3S)-3-Isopropylmalate. (2R,3S)-3-Isopropylmalate <=> alpha-Isopropylmalate (R10170, EC 4.2.1.33). Catalysed by 3-isopropylmalate/(R)-2-methylmalate dehydratase large subunit: leuC, DICTH_1520; 3-isopropylmalate/(R)-2-methylmalate dehydratase small subunit: leuD, DICTH_1521.
  (2R,3S)-3-Isopropylmalate => 4-Methyl-2-oxopentanoate. (2R,3S)-3-Isopropylmalate + NAD+ <=> 4-Methyl-2-oxopentanoate + CO2 + NADH + H+ (R10052, EC 1.1.1.85). Catalysed by 3-isopropylmalate dehydrogenase: leuB.
  L-Glutamate => L-Glutamine. ATP + L-Glutamate + Ammonia <=> ADP + Orthophosphate + L-Glutamine (R00253, EC 6.3.1.2). Catalysed by glutamine synthetase: glnA_1 (DICTH_0173), glnA_2 (DICTH_1907).
  L-Glutamine => L-Glutamate. 2 L-Glutamate + NADP+ <=> L-Glutamine + 2-Oxoglutarate + NADPH + H+ (R00114, EC 1.4.1.13). Catalysed by glutamate synthase (NADPH) small chain: gltA (DICTH_0931).
  L-Threonine <=> Glycine. L-Threonine <=> Glycine + Acetaldehyde (R00751, EC 4.1.2.48). Catalysed by threonine aldolase: DICTH_0344.
  Glycine <=> L-Serine. 5,10-Methylenetetrahydrofolate + Glycine + H2O <=> Tetrahydrofolate + L-Serine (R00945, EC 2.1.2.1). Catalysed by glycine hydroxymethyltransferase: glyA (DICTH_0652).
  L-Serine => Pyruvate. L-Serine <=> Pyruvate + Ammonia (R00220, EC 4.3.1.19). Catalysed by threonine dehydratase: ilvA.
  (S)-1-Pyrroline-5-carboxylate => L-Proline. L-Proline + NAD+ <=> (S)-1-Pyrroline-5-carboxylate + NADH + H+ (R01248, EC 1.5.1.2). Catalysed by pyrroline-5-carboxylate reductase: proC.
  O-Phospho-L-serine => L-Cysteine. O-Phospho-L-serine + Hydrogen sulfide <=> L-Cysteine + Orthophosphate (R07274, EC 2.5.1.47). Catalysed by cysteine synthase: cysK.
  L-Histidinol => L-Histidine. L-Histidinol + 2 NAD+ + H2O <=> L-Histidine + 2 NADH + 2 H+ (R01158, EC 1.1.1.23). Catalysed by histidinol dehydrogenase: hisD.
  L-Leucine <=> 4-Methyl-2-oxopentanoate. L-Leucine + 2-Oxoglutarate <=> 4-Methyl-2-oxopentanoate + L-Glutamate (R01090, EC 2.6.1.42). Catalysed by branched-chain amino acid aminotransferase: ilvE.

Modules complete in this genome:
  Lysine biosynthesis, DAP aminotransferase pathway, aspartate => lysine (M00527)
  Valine/isoleucine biosynthesis, pyruvate => valine / 2-oxobutanoate => isoleucine (M00019)
  Cysteine biosynthesis, serine => cysteine (M00021)
  Tryptophan biosynthesis, chorismate => tryptophan (M00023)
  Histidine biosynthesis, PRPP => histidine (M00026)
  Ornithine biosynthesis, glutamate => ornithine (M00028)
  Glycolysis, core module involving three-carbon compounds (M00002)
  PRPP biosynthesis, ribose-5P => PRPP (M00005)
  Proline biosynthesis, glutamate => proline (M00015)
  Threonine biosynthesis, aspartate => homoserine => threonine (M00018)
  Isoleucine biosynthesis, threonine => 2-oxobutanoate => isoleucine (M00570)
  Leucine biosynthesis, 2-oxoisovalerate => 2-oxoisocaproate (M00432)
  Arginine biosynthesis, ornithine => arginine (M00844)
